Pantothenate and CoA biosynthesis in an organism or community that the file does not name
Subsystem of Model Exported from COBRA Toolbox (jensenlab/BacterAI), a genome-scale metabolic model of an organism or community that the file does not name. It holds 6 reactions and 6 genes.
The model file names no subsystems; reactions are grouped by the subsystem or pathway that their identifiers have in BiGG, VMH, KEGG or MetaCyc, so a group may be only a fragment of its pathway.

1. CoA:apo-[acyl-carrier-protein] pantetheinephosphotransferase (R01625), EC 2.7.8.7
   CoA + apo-ACP => Adenosine 3-5-bisphosphate + H+ + Acyl-carrier protein  (cytosol)
   Genes: SSA_0547

2. ATP:pantothenate 4'-phosphotransferase (R03018), EC 2.7.1.33
   ATP + Pantothenate => ADP + H+ + 4-phosphopantothenate  (cytosol)
   Genes: SSA_1033

3. phosphopantothenate-cysteine ligase (R04231), EC 6.3.2.5
   CTP + L-Cysteine + 4-phosphopantothenate => PPi + CMP + 2 H+ + (R)-4-Phosphopantothenoyl-L-cysteine  (cytosol)
   Genes: SSA_1201

4. N-[(R)-4'-Phosphopantothenoyl]-L-cysteine carboxy-lyase (R03269), EC 4.1.1.36
   H+ + (R)-4-Phosphopantothenoyl-L-cysteine => CO2 + Phosphopantetheine  (cytosol)
   Genes: SSA_1202

5. ATP:pantetheine-4'-phosphate adenylyltransferase (R03035), EC 2.7.7.3
   ATP + Phosphopantetheine => PPi + Dephospho-CoA  (cytosol)
   Genes: SSA_0625

6. ATP:dephospho-CoA 3'-phosphotransferase (R00130), EC 2.7.1.24
   ATP + Dephospho-CoA => ADP + CoA + H+  (cytosol)
   Genes: SSA_1606

Genes: SSA_1606, SSA_0625, SSA_1202, SSA_0547, SSA_1033, SSA_1201